Fatty acid synthesis in Clostridium perfringens ATCC 13124
Subsystem of AGORA 1.03 Clostridium perfringens ATCC 13124, a genome-scale metabolic model of Clostridium perfringens ATCC 13124. It holds 104 reactions and 7 genes.

1. 10-methyl-undecanoyl-ACPmalonyl-[acyl-carrier-protein] C-acyltransferase (decarboxylating) (3OAS10M11)
   10-methyl-undecanoyl-ACP + H+ + Malonyl-[acyl-carrier protein] → 12-methyl-3-oxo-tridecanoyl-ACP + acyl carrier protein + CO2  (cytosol)
   Genes: g.203.peg.22 and g.203.peg.765

2. 12-methyl-3-oxo-tridecanoyl-ACPNADP+ oxidoreductase (3OAR12M13)
   12-methyl-3-oxo-tridecanoyl-ACP + H+ + NADPH ⇌ 12-methyl-3-hydroxy-tridecanoyl-ACP + NADP+  (cytosol)
   Genes: g.203.peg.228 or g.203.peg.570 or g.203.peg.1728

3. acyl-[acyl-carrier-protein] synthetase  (n-C12:0) (AACPS7), EC 6.2.1.
   acyl carrier protein + ATP + laurate → AMP + Dodecanoyl-ACP (n-C12:0ACP) + Diphosphate  (cytosol)

4. 3-oxoacyl-[acyl-carrier-protein] synthase (n-C14:0) (3OAS140), EC 2.3.1.86
   Dodecanoyl-ACP (n-C12:0ACP) + H+ + Malonyl-[acyl-carrier protein] → 3-Oxotetradecanoyl-[acyl-carrier protein] + acyl carrier protein + CO2  (cytosol)
   Genes: g.203.peg.22 and g.203.peg.765

5. 3-oxoacyl-[acyl-carrier-protein] reductase (n-C14:0) (3OAR140), EC 1.1.1.100, 2.3.1.-, 2.3.1.85
   3-Oxotetradecanoyl-[acyl-carrier protein] + H+ + NADPH ⇌ (R)-3-Hydroxytetradecanoyl-[acyl-carrier protein] + NADP+  (cytosol)
   Genes: g.203.peg.570 or g.203.peg.1728 or g.203.peg.228

6. 3-hydroxyacyl-[acyl-carrier-protein] dehydratase (n-C14:0) (3HAD140), EC 2.3.1.-, 2.3.1.85, 2.3.1.86
   (R)-3-Hydroxytetradecanoyl-[acyl-carrier protein] → H2O + trans-Tetradec-2-enoyl-[acyl-carrier protein]  (cytosol)

7. enoyl-[acyl-carrier-protein] reductase (NADH) (n-C14:0) (EAR140x), EC 2.3.1.-
   H+ + NADH + trans-Tetradec-2-enoyl-[acyl-carrier protein] → Myristoyl-ACP (n-C14:0ACP) + NAD+  (cytosol)

8. 3-oxoacyl-[acyl-carrier-protein] synthase (n-C16:0) (3OAS160), EC 2.3.1.86
   H+ + Malonyl-[acyl-carrier protein] + Myristoyl-ACP (n-C14:0ACP) → 3-Oxohexadecanoyl-[acyl-carrier protein] + acyl carrier protein + CO2  (cytosol)
   Genes: g.203.peg.22 and g.203.peg.765

9. 3-oxoacyl-[acyl-carrier-protein] reductase (n-C16:0) (3OAR160), EC 1.1.1.100, 2.3.1.-, 2.3.1.85
   3-Oxohexadecanoyl-[acyl-carrier protein] + H+ + NADPH ⇌ R-3-hydroxypalmitoyl-[acyl-carrier protein] + NADP+  (cytosol)
   Genes: g.203.peg.1728 or g.203.peg.570 or g.203.peg.228

10. 3-hydroxyacyl-[acyl-carrier-protein] dehydratase (n-C16:0) (3HAD160), EC 2.3.1.-, 2.3.1.85, 2.3.1.86
   R-3-hydroxypalmitoyl-[acyl-carrier protein] → H2O + trans-Hexadec-2-enoyl-[acyl-carrier protein]  (cytosol)

11. enoyl-[acyl-carrier-protein] reductase (NADH) (n-C16:0) (EAR160x), EC 1.3.1.9
   H+ + NADH + trans-Hexadec-2-enoyl-[acyl-carrier protein] → NAD+ + Palmitoyl-ACP (n-C16:0ACP)  (cytosol)

12. 3-oxoacyl-[acyl-carrier-protein] synthase (n-C18:0) (3OAS180), EC 2.3.1.41
   H+ + Malonyl-[acyl-carrier protein] + Palmitoyl-ACP (n-C16:0ACP) → 3-Oxooctadecanoyl-[acyl-carrier protein] + acyl carrier protein + CO2  (cytosol)
   Genes: g.203.peg.765 and g.203.peg.22

13. 3-oxoacyl-[acyl-carrier-protein] reductase (n-C18:0) (3OAR180), EC 1.1.1.100
   3-Oxooctadecanoyl-[acyl-carrier protein] + H+ + NADPH ⇌ (R)-3-Hydroxyoctadecanoyl-[acyl-carrier protein] + NADP+  (cytosol)
   Genes: g.203.peg.228 or g.203.peg.1728 or g.203.peg.570

14. 3-hydroxyacyl-[acyl-carrier-protein] dehydratase (n-C18:0) (3HAD180), EC 2.3.1.-, 4.2.1.-, 4.2.1.61
   (R)-3-Hydroxyoctadecanoyl-[acyl-carrier protein] → H2O + trans-octadec-2-enoyl-[acyl-carrier protein]  (cytosol)

15. enoyl-[acyl-carrier-protein] reductase (NADH) (n-C18:0) (EAR180x), EC 1.3.1.9
   H+ + NADH + trans-octadec-2-enoyl-[acyl-carrier protein] → NAD+ + Octadecanoyl-ACP (n-C18:0ACP)  (cytosol)

16. 3-hydroxy-palmetoyl-ACP synthesis (KAS_HP)
   2 H+ + Malonyl-[acyl-carrier protein] + Myristoyl-ACP (n-C14:0ACP) + NADPH → R-3-hydroxypalmitoyl-[acyl-carrier protein] + acyl carrier protein + CO2 + NADP+  (cytosol)

17. 3-oxoacyl-[acyl-carrier-protein] synthase (n-C12:1) (3OAS121), EC 2.3.1.41
   cis-dec-3-enoyl-[acyl-carrier protein] (n-C10:1) + H+ + Malonyl-[acyl-carrier protein] → 3-oxo-cis-dodec-5-enoyl-[acyl-carrier protein] + acyl carrier protein + CO2  (cytosol)

18. 12-methyl-tridecanoyl-ACPmalonyl-[acyl-carrier-protein] C-acyltransferase (decarboxylating) (3OAS12M13)
   12-methyl-tridecanoyl-ACP + H+ + Malonyl-[acyl-carrier protein] → 14-methyl-3-oxo-pentadecanoyl-ACP + acyl carrier protein + CO2  (cytosol)
   Genes: g.203.peg.765 and g.203.peg.22

19. 14-methyl-3-oxo-pentadecanoyl-ACPNADP+ oxidoreductase (3OAR14M15)
   14-methyl-3-oxo-pentadecanoyl-ACP + H+ + NADPH ⇌ 14-methyl-3-hydroxy-pentadecanoyl-ACP + NADP+  (cytosol)
   Genes: g.203.peg.1728 or g.203.peg.570 or g.203.peg.228

20. 3-oxoacyl-[acyl-carrier-protein] synthase (n-C16:1) (3OAS161), EC 2.3.1.41
   H+ + Malonyl-[acyl-carrier protein] + cis-tetradec-7-enoyl-[acyl-carrier protein] (n-C14:1) → 3-oxo-cis-palm-9-eoyl-[acyl-carrier protein] + acyl carrier protein + CO2  (cytosol)

21. 2-methylpropionyl-ACPmalonyl-[acyl-carrier-protein] C-acyltransferase (decarboxylating) (3OAS2M3)
   2-methylpropionyl-ACP,isobutyryl-ACP + H+ + Malonyl-[acyl-carrier protein] → 4-methyl-3-oxo-pentanoyl-ACP + acyl carrier protein + CO2  (cytosol)
   Genes: g.203.peg.22 and g.203.peg.765

22. 4-methyl-3-oxo-pentanoyl-ACPNADP+ oxidoreductase (3OAR4M5)
   4-methyl-3-oxo-pentanoyl-ACP + H+ + NADPH ⇌ 4-methyl-3-hydroxy-pentanoyl-ACP + NADP+  (cytosol)
   Genes: g.203.peg.1728 or g.203.peg.570 or g.203.peg.228

23. 3-methylbutanoyl-ACPmalonyl-[acyl-carrier-protein] C-acyltransferase (decarboxylating) (3OAS3M4)
   3-methylbutanoyl-ACP,isovaleryl-ACP + H+ + Malonyl-[acyl-carrier protein] → 5-methyl-3-oxo-hexanoyl-ACP + acyl carrier protein + CO2  (cytosol)
   Genes: g.203.peg.765 and g.203.peg.22

24. 5-methyl-3-oxo-hexanoyl-ACPNADP+ oxidoreductase (3OAR5M6)
   5-methyl-3-oxo-hexanoyl-ACP + H+ + NADPH ⇌ 5-methyl-3-hydroxy-hexanoyl-ACP + NADP+  (cytosol)
   Genes: g.203.peg.570 or g.203.peg.1728 or g.203.peg.228

25. 5-methyl-3-hydroxy-hexanoyl-ACP hydro-lyase (3HAD5M6)
   5-methyl-3-hydroxy-hexanoyl-ACP → 5-methyl-trans-hex-2-enoyl-ACP + H2O  (cytosol)
   Genes: unknown gene

26. 5-methyl-trans-hex-2-enoyl-ACPNAD+ oxidoreductase (A-specific) (EAR5M6x)
   5-methyl-trans-hex-2-enoyl-ACP + H+ + NADH → 5-methyl-hexanoyl-ACP + NAD+  (cytosol)
   Genes: unknown gene

27. 5-methyl-hexanoyl-ACPmalonyl-[acyl-carrier-protein] C-acyltransferase (decarboxylating) (3OAS5M6)
   5-methyl-hexanoyl-ACP + H+ + Malonyl-[acyl-carrier protein] → 7-methyl-3-oxo-octanoyl-ACP + acyl carrier protein + CO2  (cytosol)
   Genes: g.203.peg.765 and g.203.peg.22

28. 7-methyl-3-oxo-octanoyl-ACPNADP+ oxidoreductase (3OAR7M8)
   7-methyl-3-oxo-octanoyl-ACP + H+ + NADPH ⇌ 7-methyl-3-hydroxy-octanoyl-ACP + NADP+  (cytosol)
   Genes: g.203.peg.570 or g.203.peg.1728 or g.203.peg.228

29. 7-methyl-3-hydroxy-octanoyl-ACP hydro-lyase (3HAD7M8)
   7-methyl-3-hydroxy-octanoyl-ACP → 7-methyl-trans-oct-2-enoyl-ACP + H2O  (cytosol)
   Genes: unknown gene

30. 7-methyl-trans-oct-2-enoyl-ACPNAD+ oxidoreductase (A-specific) (EAR7M8x)
   7-methyl-trans-oct-2-enoyl-ACP + H+ + NADH → 7-methyl-octanoyl-ACP + NAD+  (cytosol)
   Genes: unknown gene

31. 7-methyl-octanoyl-ACPmalonyl-[acyl-carrier-protein] C-acyltransferase (decarboxylating) (3OAS7M8)
   7-methyl-octanoyl-ACP + H+ + Malonyl-[acyl-carrier protein] → 9-methyl-3-oxo-decanoyl-ACP + acyl carrier protein + CO2  (cytosol)
   Genes: g.203.peg.765 and g.203.peg.22

32. 9-methyl-3-oxo-decanoyl-ACPNADP+ oxidoreductase (3OAR9M10)
   9-methyl-3-oxo-decanoyl-ACP + H+ + NADPH ⇌ 9-methyl-3-hydroxy-decanoyl-ACP + NADP+  (cytosol)
   Genes: g.203.peg.1728 or g.203.peg.570 or g.203.peg.228

33. 9-methyl-3-hydroxy-decanoyl-ACP hydro-lyase (3HAD9M10)
   9-methyl-3-hydroxy-decanoyl-ACP → 9-methyl-trans-dec-2-enoyl-ACP + H2O  (cytosol)
   Genes: unknown gene

34. 9-methyl-trans-dec-2-enoyl-ACPNAD+ oxidoreductase (A-specific) (EAR9M10x)
   9-methyl-trans-dec-2-enoyl-ACP + H+ + NADH → 9-methyl-decanoyl-ACP + NAD+  (cytosol)
   Genes: unknown gene

35. 9-methyl-decanoyl-ACPmalonyl-[acyl-carrier-protein] C-acyltransferase (decarboxylating) (3OAS9M10)
   9-methyl-decanoyl-ACP + H+ + Malonyl-[acyl-carrier protein] → 11-methyl-3-oxo-dodecanoyl-ACP + acyl carrier protein + CO2  (cytosol)
   Genes: g.203.peg.22 and g.203.peg.765

36. 11-methyl-3-oxo-dodecanoyl-ACPNADP+ oxidoreductase (3OAR11M12)
   11-methyl-3-oxo-dodecanoyl-ACP + H+ + NADPH ⇌ 11-methyl-3-hydroxy-dodecanoyl-ACP + NADP+  (cytosol)
   Genes: g.203.peg.1728 or g.203.peg.570 or g.203.peg.228

37. 11-methyl-3-hydroxy-dodecanoyl-ACP hydro-lyase (3HAD11M12)
   11-methyl-3-hydroxy-dodecanoyl-ACP → 11-methyl-trans-dodec-2-enoyl-ACP + H2O  (cytosol)
   Genes: unknown gene

38. 11-methyl-trans-dodec-2-enoyl-ACPNAD+ oxidoreductase (A-specific) (EAR11M12x)
   11-methyl-trans-dodec-2-enoyl-ACP + H+ + NADH → 11-methyl-dodecanoyl-ACP + NAD+  (cytosol)
   Genes: unknown gene

39. 11-methyl-dodecanoyl-ACPmalonyl-[acyl-carrier-protein] C-acyltransferase (decarboxylating) (3OAS11M12)
   11-methyl-dodecanoyl-ACP + H+ + Malonyl-[acyl-carrier protein] → 13-methyl-3-oxo-tetra-decanoyl-ACP + acyl carrier protein + CO2  (cytosol)
   Genes: g.203.peg.765 and g.203.peg.22

40. 13-methyl-3-oxo-tetra-decanoyl-ACPNADP+ oxidoreductase (3OAR13M14)
   13-methyl-3-oxo-tetra-decanoyl-ACP + H+ + NADPH ⇌ 13-methyl-3-hydroxy-tetra-decanoyl-ACP + NADP+  (cytosol)
   Genes: g.203.peg.228 or g.203.peg.1728 or g.203.peg.570

41. 13-methyl-3-hydroxy-tetra-decanoyl-ACP hydro-lyase (3HAD13M14)
   13-methyl-3-hydroxy-tetra-decanoyl-ACP → 13-methyl-trans-tetra-dec-2-enoyl-ACP + H2O  (cytosol)
   Genes: unknown gene

42. 13-methyl-trans-tetra-dec-2-enoyl-ACPNAD+ oxidoreductase (A-specific) (EAR13M14x)
   13-methyl-trans-tetra-dec-2-enoyl-ACP + H+ + NADH → 13-methyl-tetra-decanoyl-ACP + NAD+  (cytosol)
   Genes: unknown gene

43. 13-methyl-tetra-decanoyl-ACPmalonyl-[acyl-carrier-protein] C-acyltransferase (decarboxylating) (3OAS13M14)
   13-methyl-tetra-decanoyl-ACP + H+ + Malonyl-[acyl-carrier protein] → 15-methyl-3-oxo-hexa-decanoyl-ACP + acyl carrier protein + CO2  (cytosol)
   Genes: g.203.peg.765 and g.203.peg.22

44. 15-methyl-3-oxo-hexa-decanoyl-ACPNADP+ oxidoreductase (3OAR15M16)
   15-methyl-3-oxo-hexa-decanoyl-ACP + H+ + NADPH ⇌ 15-methyl-3-hydroxy-hexa-decanoyl-ACP + NADP+  (cytosol)
   Genes: g.203.peg.228 or g.203.peg.570 or g.203.peg.1728

45. 15-methyl-3-hydroxy-hexa-decanoyl-ACP hydro-lyase (3HAD15M16)
   15-methyl-3-hydroxy-hexa-decanoyl-ACP → 15-methyl-trans-hexa-dec-2-enoyl-ACP + H2O  (cytosol)
   Genes: unknown gene

46. 15-methyl-trans-hexa-dec-2-enoyl-ACPNAD+ oxidoreductase (A-specific) (EAR15M16x)
   15-methyl-trans-hexa-dec-2-enoyl-ACP + H+ + NADH → 15-methyl-hexa-decanoyl-ACP + NAD+  (cytosol)
   Genes: unknown gene

47. 4-methyl-3-oxo-hexanoyl-ACPmalonyl-[acyl-carrier-protein] C-acyltransferase (decarboxylating) (3OAS4M3O6)
   2-methylbutanoyl-ACP,2-methylbutyryl-ACP + H+ + Malonyl-[acyl-carrier protein] → 4-methyl-3-oxo-hexanoyl-ACP + acyl carrier protein + CO2  (cytosol)
   Genes: g.203.peg.765 and g.203.peg.22

48. 4-methyl-3-oxo-hexanoyl-ACPNADP+ oxidoreductase (3OAR4M6)
   4-methyl-3-oxo-hexanoyl-ACP + H+ + NADPH ⇌ 4-methyl-3-hydroxy-hexanoyl-ACP + NADP+  (cytosol)
   Genes: g.203.peg.570 or g.203.peg.1728 or g.203.peg.228

49. 4-methyl-3-hydroxy-hexanoyl-ACP hydro-lyase (3HAD4M6)
   4-methyl-3-hydroxy-hexanoyl-ACP → 4-methyl-trans-hex-2-enoyl-ACP + H2O  (cytosol)
   Genes: unknown gene

50. 4-methyl-trans-hex-2-enoyl-ACPNAD+ oxidoreductase (A-specific) (EAR4M6x)
   4-methyl-trans-hex-2-enoyl-ACP + H+ + NADH → 4-methyl-hexanoyl-ACP + NAD+  (cytosol)
   Genes: unknown gene

51. 4-methyl-hexanoyl-ACPmalonyl-[acyl-carrier-protein] C-acyltransferase (decarboxylating) (3OAS4M6)
   4-methyl-hexanoyl-ACP + H+ + Malonyl-[acyl-carrier protein] → 6-methyl-3-oxo-octanoyl-ACP + acyl carrier protein + CO2  (cytosol)
   Genes: g.203.peg.22 and g.203.peg.765

52. 6-methyl-3-oxo-octanoyl-ACPNADP+ oxidoreductase (3OAR6M8)
   6-methyl-3-oxo-octanoyl-ACP + H+ + NADPH ⇌ 6-methyl-3-hydroxy-octanoyl-ACP + NADP+  (cytosol)
   Genes: g.203.peg.570 or g.203.peg.1728 or g.203.peg.228

53. 6-methyl-3-hydroxy-octanoyl-ACP hydro-lyase (3HAD6M8)
   6-methyl-3-hydroxy-octanoyl-ACP → 6-methyl-trans-oct-2-enoyl-ACP + H2O  (cytosol)
   Genes: unknown gene

54. 6-methyl-trans-oct-2-enoyl-ACPNAD+ oxidoreductase (A-specific) (EAR6M8x)
   6-methyl-trans-oct-2-enoyl-ACP + H+ + NADH → 6-methyl-octanoyl-ACP + NAD+  (cytosol)
   Genes: unknown gene

55. 6-methyl-octanoyl-ACPmalonyl-[acyl-carrier-protein] C-acyltransferase (decarboxylating) (3OAS6M8)
   6-methyl-octanoyl-ACP + H+ + Malonyl-[acyl-carrier protein] → 8-methyl-3-oxo-decanoyl-ACP + acyl carrier protein + CO2  (cytosol)
   Genes: g.203.peg.22 and g.203.peg.765

56. 8-methyl-3-oxo-decanoyl-ACPNADP+ oxidoreductase (3OAR8M10)
   8-methyl-3-oxo-decanoyl-ACP + H+ + NADPH ⇌ 8-methyl-3-hydroxy-decanoyl-ACP + NADP+  (cytosol)
   Genes: g.203.peg.1728 or g.203.peg.570 or g.203.peg.228

57. 8-methyl-3-hydroxy-decanoyl-ACP hydro-lyase (3HAD8M10)
   8-methyl-3-hydroxy-decanoyl-ACP → 8-methyl-trans-dec-2-enoyl-ACP + H2O  (cytosol)
   Genes: unknown gene

58. 8-methyl-trans-dec-2-enoyl-ACPNAD+ oxidoreductase (A-specific) (EAR8M10x)
   8-methyl-trans-dec-2-enoyl-ACP + H+ + NADH → 8-methyl-decanoyl-ACP + NAD+  (cytosol)
   Genes: unknown gene

59. 8-methyl-decanoyl-ACPmalonyl-[acyl-carrier-protein] C-acyltransferase (decarboxylating) (3OAS8M10)
   8-methyl-decanoyl-ACP + H+ + Malonyl-[acyl-carrier protein] → 10-methyl-3-oxo-dodecanoyl-ACP + acyl carrier protein + CO2  (cytosol)
   Genes: g.203.peg.765 and g.203.peg.22

60. 10-methyl-3-oxo-dodecanoyl-ACPNADP+ oxidoreductase (3OAR10M12)
   10-methyl-3-oxo-dodecanoyl-ACP + H+ + NADPH ⇌ 10-methyl-3-hydroxy-dodecanoyl-ACP + NADP+  (cytosol)
   Genes: g.203.peg.228 or g.203.peg.1728 or g.203.peg.570

61. 10-methyl-3-hydroxy-dodecanoyl-ACP hydro-lyase (3HAD10M12)
   10-methyl-3-hydroxy-dodecanoyl-ACP → 10-methyl-trans-dodec-2-enoyl-ACP + H2O  (cytosol)
   Genes: unknown gene

62. 10-methyl-trans-dodec-2-enoyl-ACPNAD+ oxidoreductase (A-specific) (EAR10M12x)
   10-methyl-trans-dodec-2-enoyl-ACP + H+ + NADH → 10-methyl-dodecanoyl-ACP + NAD+  (cytosol)
   Genes: unknown gene

63. 10-methyl-dodecanoyl-ACPmalonyl-[acyl-carrier-protein] C-acyltransferase (decarboxylating) (3OAS10M12)
   10-methyl-dodecanoyl-ACP + H+ + Malonyl-[acyl-carrier protein] → 12-methyl-3-oxo-tetra-decanoyl-ACP + acyl carrier protein + CO2  (cytosol)
   Genes: g.203.peg.22 and g.203.peg.765

64. 12-methyl-3-oxo-tetra-decanoyl-ACPNADP+ oxidoreductase (3OAR12M14)
   12-methyl-3-oxo-tetra-decanoyl-ACP + H+ + NADPH ⇌ 12-methyl-3-hydroxy-tetra-decanoyl-ACP + NADP+  (cytosol)
   Genes: g.203.peg.228 or g.203.peg.570 or g.203.peg.1728

65. 12-methyl-3-hydroxy-tetra-decanoyl-ACP hydro-lyase (3HAD12M14)
   12-methyl-3-hydroxy-tetra-decanoyl-ACP → 12-methyl-trans-tetra-dec-2-enoyl-ACP + H2O  (cytosol)
   Genes: unknown gene

66. 12-methyl-trans-tetra-dec-2-enoyl-ACPNAD+ oxidoreductase (A-specific) (EAR12M14x)
   12-methyl-trans-tetra-dec-2-enoyl-ACP + H+ + NADH → 12-methyl-tetra-decanoyl-ACP + NAD+  (cytosol)
   Genes: unknown gene

67. 12-methyl-tetra-decanoyl-ACPmalonyl-[acyl-carrier-protein] C-acyltransferase (decarboxylating) (3OAS12M14)
   12-methyl-tetra-decanoyl-ACP + H+ + Malonyl-[acyl-carrier protein] → 14-methyl-3-oxo-hexa-decanoyl-ACP + acyl carrier protein + CO2  (cytosol)
   Genes: g.203.peg.22 and g.203.peg.765

68. 14-methyl-3-oxo-hexa-decanoyl-ACPNADP+ oxidoreductase (3OAR14M16)
   14-methyl-3-oxo-hexa-decanoyl-ACP + H+ + NADPH ⇌ 14-methyl-3-hydroxy-hexa-decanoyl-ACP + NADP+  (cytosol)
   Genes: g.203.peg.228 or g.203.peg.1728 or g.203.peg.570

69. 14-methyl-3-hydroxy-hexa-decanoyl-ACP hydro-lyase (3HAD14M16)
   14-methyl-3-hydroxy-hexa-decanoyl-ACP → 14-methyl-trans-hexa-dec-2-enoyl-ACP + H2O  (cytosol)
   Genes: unknown gene

70. 14-methyl-trans-hexa-dec-2-enoyl-ACPNAD+ oxidoreductase (A-specific) (EAR14M16x)
   14-methyl-trans-hexa-dec-2-enoyl-ACP + H+ + NADH → 14-methyl-hexa-decanoyl-ACP + NAD+  (cytosol)
   Genes: unknown gene

71. 4-methyl-pentanoyl-ACPmalonyl-[acyl-carrier-protein] C-acyltransferase (decarboxylating) (3OAS4M5)
   4-methyl-pentanoyl-ACP + H+ + Malonyl-[acyl-carrier protein] → 6-methyl-3-oxo-heptanoyl-ACP + acyl carrier protein + CO2  (cytosol)
   Genes: g.203.peg.22 and g.203.peg.765

72. 6-methyl-3-oxo-heptanoyl-ACPNADP+ oxidoreductase (3OAR6M7)
   6-methyl-3-oxo-heptanoyl-ACP + H+ + NADPH ⇌ 6-methyl-3-hydroxy-heptanoyl-ACP + NADP+  (cytosol)
   Genes: g.203.peg.228 or g.203.peg.1728 or g.203.peg.570

73. 6-methyl-heptanoyl-ACPmalonyl-[acyl-carrier-protein] C-acyltransferase (decarboxylating) (3OAS6M7)
   6-methyl-heptanoyl-ACP + H+ + Malonyl-[acyl-carrier protein] → 8-methyl-3-oxo-nonanoyl-ACP + acyl carrier protein + CO2  (cytosol)
   Genes: g.203.peg.765 and g.203.peg.22

74. 8-methyl-3-oxo-nonanoyl-ACPNADP+ oxidoreductase (3OAR8M9)
   8-methyl-3-oxo-nonanoyl-ACP + H+ + NADPH ⇌ 8-methyl-3-hydroxy-nonanoyl-ACP + NADP+  (cytosol)
   Genes: g.203.peg.1728 or g.203.peg.570 or g.203.peg.228

75. 8-methyl-nonanoyl-ACPmalonyl-[acyl-carrier-protein] C-acyltransferase (decarboxylating) (3OAS8M9)
   8-methyl-nonanoyl-ACP + H+ + Malonyl-[acyl-carrier protein] → 10-methyl-3-oxo-undecanoyl-ACP + acyl carrier protein + CO2  (cytosol)
   Genes: g.203.peg.22 and g.203.peg.765

76. 10-methyl-3-oxo-undecanoyl-ACPNADP+ oxidoreductase (3OAR10M11)
   10-methyl-3-oxo-undecanoyl-ACP + H+ + NADPH ⇌ 10-methyl-3-hydroxy-undecanoyl-ACP + NADP+  (cytosol)
   Genes: g.203.peg.570 or g.203.peg.1728 or g.203.peg.228

77. enoyl-[acyl-carrier-protein] reductase (NADH) (n-C12:1) (EAR121x), EC 1.3.1.9
   H+ + NADH + trans-3-cis-5-dodecenoyl-[acyl-carrier protein] → cis-dodec-5-enoyl-[acyl-carrier protein] (n-C12:1) + NAD+  (cytosol)

78. 3-oxoacyl-[acyl-carrier-protein] synthase (n-C14:1) (3OAS141), EC 2.3.1.41
   cis-dodec-5-enoyl-[acyl-carrier protein] (n-C12:1) + H+ + Malonyl-[acyl-carrier protein] → 3-oxo-cis-myristol-7-eoyl-[acyl-carrier protein] + acyl carrier protein + CO2  (cytosol)

79. enoyl-[acyl-carrier-protein] reductase (NADH) (n-C16:1) (EAR161x), EC 1.3.1.9
   H+ + NADH + trans-3-cis-9-palmitoleoyl-[acyl-carrier protein] → cis-hexadec-9-enoyl-[acyl-carrier protein] (n-C16:1) + NAD+  (cytosol)

80. 3-oxoacyl-[acyl-carrier-protein] synthase (n-C18:1) (3OAS181), EC 2.3.1.179
   H+ + cis-hexadec-9-enoyl-[acyl-carrier protein] (n-C16:1) + Malonyl-[acyl-carrier protein] → 3-oxo-cis-vacc-11-enoyl-[acyl-carrier protein] + acyl carrier protein + CO2  (cytosol)

81. enoyl-[acyl-carrier-protein] reductase (NADH) (n-C18:1) (EAR181x), EC 1.3.1.9
   H+ + NADH + trans-3-cis-11-vacceoyl-[acyl-carrier protein] → NAD+ + cis-octadec-11-enoyl-[acyl-carrier protein] (n-C18:1)  (cytosol)

82. 3-hydroxyacyl-CoA ((R)-3-hydroxybutanoyl-CoA) (ECOAH1R)
   (R)-3-hydroxybutanoyl-CoA(4-) ⇌ crotonoyl-CoA(4-) + H2O  (cytosol)
   Genes: g.203.peg.2252 or g.203.peg.1878

83. 3-hydroxyacyl-CoA dehydratase (3-hydroxybutanoyl-CoA) (ECOAH1), EC 4.2.1.150, 4.2.1.17, 4.2.1.55
   (S)-3-hydroxybutanoyl-CoA(4-) ⇌ crotonoyl-CoA(4-) + H2O  (cytosol)

84. 3-hydroxyacyl-CoA dehydrogenase (acetoacetyl-CoA) (HACD1), EC 1.1.1.35
   Acetoacetyl-CoA + H+ + NADH ⇌ (S)-3-hydroxybutanoyl-CoA(4-) + NAD+  (cytosol)

85. beta-ketoacyl-ACP synthase (KAS14), EC 2.3.1.-, 2.3.1.179, 2.3.1.180
   Acetyl-ACP + H+ + Malonyl-[acyl-carrier protein] → acyl carrier protein + Acetoacetyl-ACP + CO2  (cytosol)
   Genes: g.203.peg.22 and g.203.peg.765

86. 3-oxoacyl-[acyl-carrier-protein] reductase (n-C4:0) (3OAR40), EC 1.1.1.100
   Acetoacetyl-ACP + H+ + NADPH ⇌ (3R)-3-Hydroxyacyl-[acyl-carrier protein] + NADP+  (cytosol)
   Genes: g.203.peg.570 or g.203.peg.1728 or g.203.peg.228

87. 3-hydroxyacyl-[acyl-carrier-protein] dehydratase (n-C4:0) (3HAD40), EC 4.2.1.58
   (3R)-3-Hydroxyacyl-[acyl-carrier protein] → But-2-enoyl-[acyl-carrier protein] + H2O  (cytosol)

88. enoyl-[acyl-carrier-protein] reductase (NADH) (n-C4:0) (EAR40x), EC 2.3.1.-
   But-2-enoyl-[acyl-carrier protein] + H+ + NADH → Butyryl-ACP (n-C4:0ACP) + NAD+  (cytosol)

89. 3-oxoacyl-[acyl-carrier-protein] synthase (n-C6:0) (3OAS60), EC 2.3.1.86
   Butyryl-ACP (n-C4:0ACP) + H+ + Malonyl-[acyl-carrier protein] → 3-Oxohexanoyl-[acyl-carrier protein] + acyl carrier protein + CO2  (cytosol)
   Genes: g.203.peg.765 and g.203.peg.22

90. 3-oxoacyl-[acyl-carrier-protein] reductase (n-C6:0) (3OAR60), EC 1.1.1.100, 2.3.1.-, 2.3.1.85
   3-Oxohexanoyl-[acyl-carrier protein] + H+ + NADPH ⇌ (R)-3-Hydroxyhexanoyl-[acyl-carrier protein] + NADP+  (cytosol)
   Genes: g.203.peg.570 or g.203.peg.1728 or g.203.peg.228

91. 3-hydroxyacyl-[acyl-carrier-protein] dehydratase (n-C6:0) (3HAD60), EC 2.3.1.-, 2.3.1.85, 2.3.1.86
   (R)-3-Hydroxyhexanoyl-[acyl-carrier protein] → H2O + trans-Hex-2-enoyl-[acyl-carrier protein]  (cytosol)

92. enoyl-[acyl-carrier-protein] reductase (NADH) (n-C6:0) (EAR60x), EC 2.3.1.-
   H+ + NADH + trans-Hex-2-enoyl-[acyl-carrier protein] → Hexanoyl-ACP (n-C6:0ACP) + NAD+  (cytosol)

93. 3-oxoacyl-[acyl-carrier-protein] synthase (n-C8:0) (3OAS80), EC 2.3.1.86
   H+ + Hexanoyl-ACP (n-C6:0ACP) + Malonyl-[acyl-carrier protein] → 3-Oxooctanoyl-[acyl-carrier protein] + acyl carrier protein + CO2  (cytosol)
   Genes: g.203.peg.22 and g.203.peg.765

94. 3-oxoacyl-[acyl-carrier-protein] reductase (n-C8:0) (3OAR80), EC 1.1.1.100, 2.3.1.-, 2.3.1.85
   3-Oxooctanoyl-[acyl-carrier protein] + H+ + NADPH ⇌ (R)-3-Hydroxyoctanoyl-[acyl-carrier protein] + NADP+  (cytosol)
   Genes: g.203.peg.1728 or g.203.peg.570 or g.203.peg.228

95. 3-hydroxyacyl-[acyl-carrier-protein] dehydratase (n-C8:0) (3HAD80), EC 2.3.1.-, 2.3.1.85, 2.3.1.86
   (R)-3-Hydroxyoctanoyl-[acyl-carrier protein] → H2O + trans-Oct-2-enoyl-[acyl-carrier protein]  (cytosol)

96. enoyl-[acyl-carrier-protein] reductase (NADH) (n-C8:0) (EAR80x), EC 2.3.1.-
   H+ + NADH + trans-Oct-2-enoyl-[acyl-carrier protein] → NAD+ + Octanoyl-ACP (n-C8:0ACP)  (cytosol)

97. 3-oxoacyl-[acyl-carrier-protein] synthase (n-C10:0) (3OAS100), EC 2.3.1.86
   H+ + Malonyl-[acyl-carrier protein] + Octanoyl-ACP (n-C8:0ACP) → 3-Oxodecanoyl-[acyl-carrier protein] + acyl carrier protein + CO2  (cytosol)
   Genes: g.203.peg.22 and g.203.peg.765

98. 3-oxoacyl-[acyl-carrier-protein] reductase (n-C10:0) (3OAR100), EC 1.1.1.100, 2.3.1.-, 2.3.1.85
   3-Oxodecanoyl-[acyl-carrier protein] + H+ + NADPH ⇌ (R)-3-Hydroxydecanoyl-[acyl-carrier protein] + NADP+  (cytosol)
   Genes: g.203.peg.228 or g.203.peg.1728 or g.203.peg.570

99. 3-hydroxyacyl-[acyl-carrier-protein] dehydratase (n-C10:0) (3HAD100), EC 2.3.1.-, 2.3.1.85, 2.3.1.86
   (R)-3-Hydroxydecanoyl-[acyl-carrier protein] → H2O + trans-Dec-2-enoyl-[acyl-carrier protein]  (cytosol)

100. enoyl-[acyl-carrier-protein] reductase (NADH) (n-C10:0) (EAR100x), EC 2.3.1.-
   H+ + NADH + trans-Dec-2-enoyl-[acyl-carrier protein] → Decanoyl-ACP (n-C10:0ACP) + NAD+  (cytosol)

101. 3-oxoacyl-[acyl-carrier-protein] synthase (n-C12:0) (3OAS120), EC 2.3.1.86
   Decanoyl-ACP (n-C10:0ACP) + H+ + Malonyl-[acyl-carrier protein] → 3-Oxododecanoyl-[acyl-carrier protein] + acyl carrier protein + CO2  (cytosol)
   Genes: g.203.peg.765 and g.203.peg.22

102. 3-oxoacyl-[acyl-carrier-protein] reductase (n-C12:0) (3OAR120), EC 1.1.1.100, 2.3.1.-, 2.3.1.85
   3-Oxododecanoyl-[acyl-carrier protein] + H+ + NADPH ⇌ (R)-3-Hydroxydodecanoyl-[acyl-carrier protein] + NADP+  (cytosol)
   Genes: g.203.peg.228 or g.203.peg.570 or g.203.peg.1728

103. 3-hydroxyacyl-[acyl-carrier-protein] dehydratase (n-C12:0) (3HAD120), EC 2.3.1.-, 2.3.1.85, 2.3.1.86
   (R)-3-Hydroxydodecanoyl-[acyl-carrier protein] → H2O + trans-Dodec-2-enoyl-[acyl-carrier protein]  (cytosol)

104. enoyl-[acyl-carrier-protein] reductase (NADH) (n-C12:0) (EAR120x), EC 2.3.1.-
   H+ + NADH + trans-Dodec-2-enoyl-[acyl-carrier protein] → Dodecanoyl-ACP (n-C12:0ACP) + NAD+  (cytosol)